Tryptophan metabolism in Midichloria mitochondrii (strain IricVA)
Subsystem of Path2Models BMID000000141706, a genome-scale metabolic model of Midichloria mitochondrii (strain IricVA). It holds 6 reactions and 2 genes.
The model assigns no subsystems; reactions are grouped by the KEGG pathway of their KEGG reaction, so a group may be only a fragment of its pathway. Arrows are two-way because the pipeline did not curate directions.

1. 5-Hydroxykynurenamine:oxygen oxidoreductase(deaminating)(flavin-containing) (MNXR280_i), EC 1.4.3.4
   H2O + 5-hydroxykynurenamine + dioxygen <-> NH4(+) + H2O + hydrogen peroxide + quinoline-4,6-diol  (intracellular)
   Genes: midi_01220
   KEGG R04908

2. 3-Hydroxykynurenamine:oxygen oxidoreductase(deaminating)(flavin-containing) (MNXR54910_i), EC 1.4.3.4
   dioxygen + 3-Hydroxykynurenamine <-> NH4(+) + hydrogen peroxide + quinoline-4,8-diol  (intracellular)
   Genes: midi_01220
   KEGG R04907

3. 5-Hydroxytryptamine:oxygen oxidoreductase(deaminating)(flavin-containing) (MNXR276_i), EC 1.4.3.21, 1.4.3.22, 1.4.3.4
   H(+) + H2O + serotonin + dioxygen <-> H(+) + (5-hydroxyindol-3-yl)acetaldehyde + NH4(+) + hydrogen peroxide  (intracellular)
   Genes: midi_01220
   KEGG R02908

4. Tryptamine:oxygen oxidoreductase(deaminating) (MNXR5148_i), EC 1.4.3.21, 1.4.3.22, 1.4.3.4
   H(+) + H2O + dioxygen + tryptaminium <-> H(+) + NH4(+) + hydrogen peroxide + indole-3-acetaldehyde  (intracellular)
   Genes: midi_01220
   KEGG R02173

5. 2-oxoadipate dehydrogenase complex (MNXR103_i), EC 1.2.1.52, 1.2.4.2, 1.8.1.4, 2.3.1.61
   CoA + 2-oxoadipate(2-) + NAD(+) <-> NADH(2-) + CO(2) + glutaryl-CoA(5-)  (intracellular)
   Genes: midi_00688
   KEGG R01933

6. R04293 (MNXR4558_i)
   H2O + quinolinate(2-) <-> cis,cis-2-amino-3-(3-oxoprop-1-enyl)but-2-enedioate  (intracellular)
   KEGG R04293